Path2Models BMID000000142051: Pentose phosphate pathway
Organism: Chlamydia psittaci GR9
14 reactions and 10 genes.
The model assigns no subsystems; reactions are grouped by the KEGG pathway of their KEGG reaction, so a group may be only a fragment of its pathway. Arrows are two-way because the pipeline did not curate directions.

reaction | equation | compartment | EC | gene rule | PMID
MNXR2184_i: D-fructose-1,6-bisphosphate D-glyceraldehyde-3-phosphate-lyase (glycerone-phosphate-forming) | D-fructofuranose 1,6-bisphosphate(4-) <=> D-glyceraldehyde 3-phosphate + glycerone phosphate | intracellular | 4.1.2.13 | B598_0546 | -
MNXR56324_i: Sedoheptulose-7-phosphate:D-glyceraldehyde-3-phosphate glycolaldehyde transferase | sedoheptulose 7-phosphate(2-) + D-glyceraldehyde 3-phosphate <=> D-xylulose 5-phosphate(2-) + D-ribose 5-phosphate | intracellular | 2.2.1.1 | B598_0929 | -
MNXR55894_i: D-ribose-5-phosphate aldose-ketose-isomerase | D-ribulose 5-phosphate(2-) <=> D-ribose 5-phosphate | intracellular | 5.3.1.20, 5.3.1.6 | B598_0679 | -
MNXR4653_i: D-Ribulose-5-phosphate 3-epimerase | D-xylulose 5-phosphate(2-) <=> D-ribulose 5-phosphate(2-) | intracellular | 5.1.3.1 | B598_0603 | -
MNXR2793_i: 6-phospho-D-gluconate:NADP+ 2-oxidoreductase (decarboxylating) | CO(2) + D-ribulose 5-phosphate(2-) + NADPH <=> 6-phosphonatooxy-D-gluconate + NADP(+) | intracellular | 1.1.1.-, 1.1.1.44 | B598_0478 | -
MNXR4190_i: 6-Phospho-D-glucono-1,5-lactone lactonohydrolase | H2O + 6-O-phosphono-D-glucono-1,5-lactone <=> H(+) + 6-phosphonatooxy-D-gluconate | intracellular | 3.1.1.31 | B598_0591 | -
MNXR2456_i: D-glucose-6-phosphate:NADP+ 1-oxidoreductase | H(+) + 6-O-phosphono-D-glucono-1,5-lactone + NADPH <=> NADP(+) + beta-D-glucose 6-phosphate(2-) | intracellular | 1.1.1.49 | B598_0592 | -
MNXR6501_i: alpha-D-Glucose 6-phosphate ketol-isomerase | alpha-D-glucose 6-phosphate(2-) <=> beta-D-glucose 6-phosphate(2-) | intracellular | 5.1.3.15, 5.3.1.9 | B598_0783 | -
MNXR35646_i: D-Fructose 6-phosphate:D-glyceraldehyde-3-phosphate glycolaldehyde transferase | D-xylulose 5-phosphate(2-) + D-erythrose 4-phosphate(2-) <=> D-glyceraldehyde 3-phosphate + beta-D-fructofuranose 6-phosphate(2-) | intracellular | 2.2.1.1 | B598_0929 | -
MNXR35645_i: sedoheptulose-7-phosphate:D-glyceraldehyde-3-phosphate glyceronetransferase | D-erythrose 4-phosphate(2-) + beta-D-fructofuranose 6-phosphate(2-) <=> sedoheptulose 7-phosphate(2-) + D-glyceraldehyde 3-phosphate | intracellular | 2.2.1.2 | B598_0734 | -
MNXR39694_i: ATP:D-fructose-6-phosphate 1-phosphotransferase | H(+) + D-fructofuranose 1,6-bisphosphate(4-) + ADP <=> ATP + beta-D-fructofuranose 6-phosphate(2-) | intracellular | 2.7.1.11 | B598_0650 | -
MNXR35757_i: alpha-D-Glucose 6-phosphate ketol-isomerase | beta-D-fructofuranose 6-phosphate(2-) <=> alpha-D-glucose 6-phosphate(2-) | intracellular | 5.3.1.9 | B598_0783 | -
MNXR39683_i: D-Fructose-1,6-bisphosphate 1-phosphohydrolase | H2O + D-fructofuranose 1,6-bisphosphate(4-) <=> beta-D-fructofuranose 6-phosphate(2-) + phosphate | intracellular | 3.1.3.11 | B598_0650 | -
MNXR39702_i: ADP:D-fructose-6-phosphate 1-phosphotransferase | H(+) + AMP + D-fructofuranose 1,6-bisphosphate(4-) <=> ADP + beta-D-fructofuranose 6-phosphate(2-) | intracellular | 2.7.1.146 | B598_0650 | -

Genes: B598_0546, B598_0650, B598_0783, B598_0929, B598_0679, B598_0603, B598_0478, B598_0591, B598_0592, B598_0734